One subsystem of SRR9205675.asm1 (Gibbons-Lab/2021_microbiome_course_data), a genome-scale metabolic model of an organism or community that the file does not name: 33 reactions and 23 genes.
The model file names no subsystems; reactions are grouped by the subsystem or pathway that their identifiers have in BiGG, VMH, KEGG or MetaCyc, so a group may be only a fragment of its pathway.

1. 2-Acetolactate methylmutase
   (S)-2-Acetolactate => 2-Oxo-3-hydroxyisovalerate  (cytosol)
   Genes: k141_177_13

2. (R)-2,3-Dihydroxy-3-methylbutanoate:NADP+ oxidoreductase
   (R)-2,3-Dihydroxy-3-methylbutanoate + NADP+ <=> 2-Oxo-3-hydroxyisovalerate + H+ + NADPH  (cytosol)
   Genes: k141_177_13

3. 2 methylbutanal dehydrogenase acid forming
   2 methylbutyraldehyde + H2O + NAD+ <=> 2 methyl butanoic acid + 2 H+ + NADH  (cytosol)

4. 2 methylbutanoic acid transport H symport
   2 methyl butanoic acid [cytosol] + H+ [cytosol] <=> 2 methyl butanoic acid [extracellular space] + H+ [extracellular space]

5. Acetolactate synthase, EC 2.2.1.6
   (S)-2-Acetolactate + Thiamine diphosphate <=> Hydroxy ethyl Thiamin diphosphate + Pyruvate  (cytosol)
   Genes: k141_177_16

6. O3-Acetyl-L-serine acetate-lyase (adding hydrogen sulfide)
   O-Acetyl-L-serine + Reduced thioredoxin + Thiosulfate => Acetate + L-Cysteine + Sulfite + Oxidized thioredoxin + H+  (cytosol)
   Genes: k141_132_44

7. Aspartate transaminase
   2-Oxoglutarate + L-Cysteine => L-Glutamate + Mercaptopyruvate  (cytosol)
   Genes: k141_89_11

8. L-alanine dehydrogenase, EC 1.4.1.1
   L-Alanine + H2O + NAD+ => H+ + NADH + Ammonium + Pyruvate  (cytosol)
   Genes: k141_119_168

9. Aspartate-semialdehyde dehydrogenase
   4-Phospho-L-aspartate + NADPH + H+ <=> L-Aspartate 4-semialdehyde + NADP+ + Phosphate  (cytosol)
   Genes: k141_145_20

10. Carboxyspermidine dehydrogenase, EC 1.5.1.43
   L-Aspartate 4-semialdehyde + H+ + NADPH + Putrescine => Carboxyspermidine + H2O + NADP+  (cytosol)
   Genes: k141_6_74

11. Carboxynorspermidine decarboxylase, EC 4.1.1.96
   Carboxyspermidine + H+ => CO2 + Spermidine  (cytosol)
   Genes: k141_162_12

12. Carbamoyl-phosphate synthase (glutamine-hydrolysing)
   2 ATP + L-Glutamine + H2O + Bicarbonate => 2 ADP + Carbamoyl phosphate + L-Glutamate + 2 H+ + Phosphate  (cytosol)
   Genes: k141_113_20 and k141_113_21

13. Chorismate synthase
   5-O-(1-Carboxyvinyl)-3-phosphoshikimate => Chorismate + Phosphate  (cytosol)
   Genes: k141_177_23

14. Cystathionine gamma-lyase
   O-Acetyl-L-serine + L-Homocysteine => Acetate + L-Cystathionine + H+  (cytosol)
   Genes: k141_122_35

15. 3-deoxy-D-arabino-heptulosonate 7-phosphate synthetase
   D-Erythrose 4-phosphate + H2O + Phosphoenolpyruvate => 2-Dehydro-3-deoxy-D-arabino-heptonate 7-phosphate + Phosphate  (cytosol)
   Genes: k141_182_12

16. Homocitrate synthase
   Acetyl-CoA + 2-Oxoglutarate + H2O + 2 H+ => CoA + 2 Hydroxybutane 1 2 4 tricarboxylate C7H7O7  (cytosol)
   Genes: k141_13_2 or k141_13_5

17. 3-isopropylmalate dehydrogenase
   3-Carboxy-2-hydroxy-4-methylpentanoate + NAD+ => (2S)-2-isopropyl-3-oxosuccinate + H+ + NADH  (cytosol)
   Genes: k141_13_6

18. (2S)-2-isopropyl-3-oxosuccinate decarboxylation (spontaneous)
   (2S)-2-isopropyl-3-oxosuccinate + H+ => 4-Methyl-2-oxopentanoate + CO2  (cytosol)

19. L-Aspartate 2-oxoglutarate aminotransferase
   L-Arogenate + Oxaloacetate <=> L-Aspartate + Prephenate + H+  (cytosol)
   Genes: k141_8_64

20. Argininosuccinate synthase, reversible
   L-Aspartate + ATP + L-Citrulline => AMP + N(omega)-(L-Arginino)succinate + Diphosphate + H+  (cytosol)
   Genes: k141_145_199

21. LL-diaminopimelate aminotransferase, EC 2.6.1.83
   LL-2,6-Diaminoheptanedioate + 2-Oxoglutarate => L-Glutamate + H2O + H+ + 2,3,4,5-Tetrahydrodipicolinate  (cytosol)
   Genes: k141_8_64

22. L-Histidinol NAD oxidoreductase
   L-Histidinol + NAD+ => H+ + L-Histidinal + NADH  (cytosol)
   Genes: k141_173_40

23. L-Histidinal NAD oxidoreductase
   H2O + L-Histidinal + NAD+ => 2 H+ + L-Histidine + NADH  (cytosol)
   Genes: k141_173_40

24. Phosphoribosyl-ATP pyrophosphatase
   H2O + 1-(5-Phosphoribosyl)-ATP => Diphosphate + 1-(5-Phosphoribosyl)-AMP + H+  (cytosol)
   Genes: k141_121_24

25. 2 oxobutanoyl coa phosphotransacetylation
   2-Methylbutanoyl-CoA + Phosphate => 2 methylbutanoyl p + CoA  (cytosol)
   Genes: k141_145_48

26. 2 methylbutanoyl p acyl kinase
   2 methylbutanoyl p + ADP => 2 methyl butanoic acid + ATP  (cytosol)
   Genes: k141_145_49

27. Isovaleryl coa phosphotransacetylation
   Isovaleryl-CoA + Phosphate => CoA + Isovaleryl phosphate  (cytosol)
   Genes: k141_145_48

28. Isovaleryl p acyl kinase
   ADP + Isovaleryl phosphate => 3 methylbutanoic acid + ATP  (cytosol)
   Genes: k141_145_49

29. Isobutyryl phosphotransacetylase
   Isobutyryl-CoA + Phosphate => CoA + Isobutyryl phosphate  (cytosol)
   Genes: k141_145_48

30. Isobutyryl p acyl kinase
   ADP + Isobutyryl phosphate => 2 methylpropanoic acid + ATP  (cytosol)
   Genes: k141_145_49

31. 2 methylpropanoic acid transport H symport
   2 methylpropanoic acid [cytosol] + H+ [cytosol] <=> 2 methylpropanoic acid [extracellular space] + H+ [extracellular space]

32. Shikimate kinase
   ATP + Shikimate => ADP + Shikimate 5-phosphate + H+  (cytosol)
   Genes: k141_185_12

33. Phosphoserine:homoserine phosphotransferase
   L-Homoserine + O-Phospho-L-serine => O-Phospho-L-homoserine + L-Serine  (cytosol)

Genes: k141_177_13, k141_145_49, k141_177_16, k141_132_44, k141_119_168, k141_145_199, k141_145_20, k141_89_11, k141_113_20, k141_113_21, k141_177_23, k141_162_12, k141_6_74, k141_122_35, k141_182_12, k141_13_2, k141_13_5, k141_13_6, k141_8_64, k141_173_40, k141_121_24, k141_145_48, k141_185_12

Subsystem: Amino Acid Metabolism